One subsystem of Generated by homology with MetaCyc database (JunGeng/Microbiota-D3), a genome-scale metabolic model of Coprococcus comes ATCC 27758: 3 reactions and 3 genes.

1. cysteine desulfurase;L-cysteine:[protein cysteine] sulfurtransferase
   L-cysteine + -Cys- -> L-alanine + C15812  (system)
   Genes: NQ556_RS10020

2. tRNA-specific 2-thiouridylase, EC 2.8.1.13
   ATP + A(H2) + TusE-S-sulfanylcysteine + a tRNA uridine34 -> AMP + an oxidized electron carrier + diphosphate + H+ + TusE-L-cysteine + a 2-thiouridine in tRNA  (system)
   Genes: mnmA

3. 5-carboxymethylaminomethyluridine-tRNA synthase
   an oxidized electron carrier + glycine + GTP + (-)CH2H4folate + H2O + a 2-thiouridine in tRNA -> DIHYDROFOLATE-GLU-N + A(H2) + GDP + 2 H+ + phosphate + a 5-carboxymethylaminomethyl-2-thiouridine34 in tRNA  (system)
   Genes: mnmG

Subsystem: tRNA-uridine 2-thiolation (bacteria)